iAF1260 (SysBioChalmers/nomenclature-toolbox): Glycine and Serine Metabolism
Organism: Escherichia coli str. K-12 substr. MG1655
14 reactions and 15 genes.

1. D-serine dehydrogenase (DSERDHr)
   NADP+ + D-Serine <-> 2-Aminomalonate semialdehyde + H+ + NADPH  (cytosol)
   Genes: ydfG [b1539]

2. L-serine dehydrogenase (LSERDHr), EC 1.1.1.276
   NADP+ + L-Serine <-> 2-Aminomalonate semialdehyde + H+ + NADPH  (cytosol)
   Genes: ydfG [b1539]

3. Glycerate kinase (GLYCK2), EC 2.7.1.165, 2.7.1.31
   ATP + (R)-Glycerate -> D-Glycerate 2-phosphate + ADP + H+  (cytosol)
   Genes: garK [b3124]

4. N-methyltryptophan oxidase (MTRPOX), EC 1.5.3.2
   N-Methyltryptophan + H2O + O2 -> Formaldehyde + Hydrogen peroxide + L-Tryptophan  (cytosol)
   Genes: solA [b1059]

5. Phosphoglycerate dehydrogenase (PGCD), EC 1.1.1.95
   3-Phospho-D-glycerate + NAD+ -> 3-Phosphohydroxypyruvate + H+ + NADH  (cytosol)
   Genes: serA [b2913]

6. Phosphoserine transaminase (PSERT), EC 2.6.1.52
   3-Phosphohydroxypyruvate + L-Glutamate -> 2-Oxoglutarate + O-Phospho-L-serine  (cytosol)
   Genes: serC [b0907]

7. Phosphoserine phosphatase (L-serine) (PSP_L), EC 3.1.3.3
   H2O + O-Phospho-L-serine -> Phosphate + L-Serine  (cytosol)
   Genes: serB [b4388]

8. Glycine hydroxymethyltransferase, reversible (GHMT2r), EC 2.1.2.1
   L-Serine + 5,6,7,8-Tetrahydrofolate <-> Glycine + H2O + 5,10-Methylenetetrahydrofolate  (cytosol)
   Genes: glyA [b2551]

9. Glycine C-acetyltransferase (GLYAT), EC 2.3.1.29, 2.3.1.37
   Acetyl-CoA + Glycine <-> L-2-Amino-3-oxobutanoate + CoA  (cytosol)
   Genes: kbl [b3617]

10. L-serine deaminase (SERD_L), EC 4.3.1.15, 4.3.1.17, 4.3.1.19
   L-Serine -> Ammonium + Pyruvate  (cytosol)
   Genes: tdcG [b4471] or sdaA [b1814] or tnaA [b3708] or sdaB [b2797]

11. Phospho-L-serine phosphatase (periplasmic) (PSP_Lpp), EC 3.1.3.3
   H2O + O-Phospho-L-serine -> Phosphate + L-Serine  (periplasm)
   Genes: aphA [b4055]

12. Sarcosine oxidase (SARCOX), EC 1.5.3.1
   H2O + O2 + Sarcosine -> Formaldehyde + Glycine + Hydrogen peroxide  (cytosol)
   Genes: solA [b1059]

13. D-serine deaminase (SERD_D), EC 4.3.1.18
   D-Serine -> Ammonium + Pyruvate  (cytosol)
   Genes: dsdA [b2366]

14. L-threonine dehydrogenase (THRD), EC 1.1.1.103
   NAD+ + L-Threonine -> L-2-Amino-3-oxobutanoate + H+ + NADH  (cytosol)
   Genes: tdh [b3616]